Aromatic Compounds Degradation, B Ketoadipate pathway in Klebsiella oxytoca CAV1374
Subsystem of EMBL GEMs Klebsiella oxytoca CAV1374, a genome-scale metabolic model of Klebsiella oxytoca CAV1374. It holds 14 reactions and 18 genes.
The model file names no subsystems; reactions are grouped by the subsystem or pathway that their identifiers have in BiGG, VMH, KEGG or MetaCyc, so a group may be only a fragment of its pathway.

reaction | equation | compartment | EC | gene rule | PMID
4 hydroxybenzoate NADPHoxygen oxidoreductase  3 hydroxylating | 4-Hydroxybenzoate + H+ + NADPH + O2 → H2O + NADP+ + 3,4-Dihydroxybenzoate | cytosol | 1.14.13.33 | WP_032747826.1 | -
Protocatechuate 3 4 dioxygenase | O2 + 3,4-Dihydroxybenzoate → 2 H+ + Cis,cis-Butadiene-1,2,4-tricarboxylate | cytosol | 1.13.11.3 | WP_004850549.1 and WP_032749246.1 | -
MUCCY kt | H+ + Cis,cis-Butadiene-1,2,4-tricarboxylate → 4-Carboxymuconolactone | cytosol | 5.5.1.2 | WP_047723728.1 | -
4CMLCL kt | H+ + 4-Carboxymuconolactone → CO2 + 5-Oxo-4,5-dihydrofuran-2-acetate | cytosol | 4.1.1.44 | WP_047723730.1 | -
Mucolactone isomerase | Mucolactone ⇌ 5-Oxo-4,5-dihydrofuran-2-acetate | cytosol | 5.3.3.4 | WP_047723858.1 | -
3-oxoadipate enol-lactone hydrolase | H2O + 5-Oxo-4,5-dihydrofuran-2-acetate → H+ + 3-Oxoadipate | cytosol | 3.1.1.24 | WP_047723729.1 | -
3-oxoadipate CoA-transferase | Succinyl-CoA + 3-Oxoadipate → 3-Oxoadipyl-CoA + Succinate | cytosol | 2.8.3.6 | WP_032748962.1 and WP_032748963.1 | -
Benzoate 1,2-dioxygenase | H+ + NADH + O2 + Benzoate → NAD+ + Cis-1,2-Dihydroxycyclohexa-3,5-diene-1-carboxylate | cytosol | 1.14.12.10 | WP_046878380.1 and WP_047723860.1 and WP_047723861.1 | -
1,2-dihydrodihydroxybenzoate dehydrogenase | NAD+ + Cis-1,2-Dihydroxycyclohexa-3,5-diene-1-carboxylate → CO2 + NADH + Catechol | cytosol | 1.3.1.25 | WP_047723862.1 | -
Catechol 1,2-dioxygenase; | O2 + Catechol → 2 H+ + Cis,cis-Muconate | cytosol | 1.13.11.1 | WP_047723859.1 | -
Muconate cycloisomerase | H+ + Cis,cis-Muconate ⇌ Mucolactone | cytosol | 5.5.1.1 | WP_032749191.1 or WP_047723857.1 | -
Dehydroshikimate dehydratase | 3-Dehydroshikimate → H2O + 3,4-Dihydroxybenzoate | cytosol | 4.2.1.118 | WP_047723659.1 | -
VanillinNAD oxidoreductase | H2O + NAD+ + Vanillin → 2 H+ + NADH + Vanillate | cytosol | 1.2.1.67 | WP_047723845.1 | -
Vanillateoxygen oxidoreductase  demethylating | H+ + NADH + O2 + Vanillate → Formaldehyde + H2O + NAD+ + 3,4-Dihydroxybenzoate | cytosol | 1.14.13.82 | - | -